Cyanoamino acid metabolism - Klebsiella variicola KP5-1
KEGG pathway kpk00460
Organism: Klebsiella variicola KP5-1 (Prokaryotes > Bacteria > Enterobacteria > Klebsiella)
The steps and any description are KEGG's general ones. This genome's genes are matched to them by orthology.
Class: Metabolism > Metabolism of other amino acids

Reactions
- L-Aspartate => L-Asparagine. ATP + L-Aspartate + Ammonia <=> AMP + Diphosphate + L-Asparagine (R00483, EC 6.3.1.1). Catalysed by aspartate--ammonia ligase: A593_10880.
- L-Asparagine => L-Aspartate. L-Asparagine + H2O <=> L-Aspartate + Ammonia (R00485, EC 3.5.1.1). Catalysed by L-asparaginase: A593_20370, ansA (A593_20745); L-asparaginase / beta-aspartyl-peptidase: A593_18810.
- 3-Cyano-L-alanine => gamma-Glutamyl-beta-cyanoalanine. 3-Cyano-L-alanine + L-Glutamate <=> gamma-Glutamyl-beta-cyanoalanine + H2O (R03970, EC 2.3.2.2). Catalysed by gamma-glutamyltranspeptidase / glutathione hydrolase: ggt (A593_09240).
- 3-Aminopropiononitrile => gamma-Glutamyl-beta-aminopropiononitrile. 3-Aminopropiononitrile + L-Glutamate <=> gamma-Glutamyl-beta-aminopropiononitrile + H2O (R03971, EC 2.3.2.2). Catalysed by gamma-glutamyltranspeptidase / glutathione hydrolase: ggt.
- Dhurrin => (S)-4-Hydroxymandelonitrile. Dhurrin + H2O <=> (S)-4-Hydroxymandelonitrile + beta-D-Glucose (R10035, EC 3.2.1.21). Catalysed by beta-glucosidase: A593_02635.
- Glycine <=> L-Serine. 5,10-Methylenetetrahydrofolate + Glycine + H2O <=> Tetrahydrofolate + L-Serine (R00945, EC 2.1.2.1). Catalysed by glycine hydroxymethyltransferase: A593_04610.
- Prunasin => Mandelonitrile. Prunasin + H2O <=> Mandelonitrile + D-Glucose (R02558, EC 3.2.1.21). Catalysed by beta-glucosidase: A593_02635.
- Amygdalin => Prunasin. Prunasin + D-Glucose <=> Amygdalin + H2O (R02985, EC 3.2.1.21). Catalysed by beta-glucosidase: A593_02635.
- Lotaustralin => (2R)-2-Hydroxy-2-methylbutanenitrile. Lotaustralin + H2O <=> (2R)-2-Hydroxy-2-methylbutanenitrile + beta-D-Glucose (R10039, EC 3.2.1.21). Catalysed by beta-glucosidase: A593_02635.
- Linamarin => Acetone cyanohydrin. Linamarin + H2O <=> Acetone cyanohydrin + beta-D-Glucose (R10040, EC 3.2.1.21). Catalysed by beta-glucosidase: A593_02635.
